One subsystem of Lactobacillus brevis AG48 (Tjmoutinho/Lactobacillus), a genome-scale metabolic model of Levilactobacillus brevis AG48: 7 reactions and 13 genes.
The model file names no subsystems; reactions are grouped by the subsystem or pathway that their identifiers have in BiGG, VMH, KEGG or MetaCyc, so a group may be only a fragment of its pathway.

reaction | equation | compartment | EC | gene rule | PMID
dTTP:alpha-D-glucose-1-phosphate thymidylyltransferase | Glucose-1-phosphate + TTP <=> PPi + dTDPglucose | cytosol | 2.7.7.24 | 1384064_._3_._peg_._2268 or 1384064_._3_._peg_._2310 | -
dTDPglucose 4,6-hydro-lyase | dTDPglucose => H2O + dTDP-4-oxo-6-deoxy-D-glucose | cytosol | 4.2.1.46 | 1384064_._3_._peg_._1889 or 1384064_._3_._peg_._2270 or 1384064_._3_._peg_._2312 | -
dTDP-4-dehydro-6-deoxy-D-glucose 3,5-epimerase | dTDP-4-oxo-6-deoxy-D-glucose <=> dTDP-4-oxo-L-rhamnose | cytosol | 5.1.3.13 | 1384064_._3_._peg_._2269 or 1384064_._3_._peg_._2311 | -
dTDP-6-deoxy-L-mannose:NADP+ 4-oxidoreductase | NADP + dTDP-rhamnose <=> NADPH + H+ + dTDP-4-oxo-L-rhamnose | cytosol | 1.1.1.133 | (1384064_._3_._peg_._2271 or 1384064_._3_._peg_._2313) or (1384064_._3_._peg_._2271 or 1384064_._3_._peg_._2313) | -
1D-myo-Inositol 3-phosphate phosphohydrolase | H2O + Inositol 3-phosphate => Phosphate + L-Inositol | cytosol | 3.1.3.25 | 1384064_._3_._peg_._2104 | -
ATP:streptomycin 6-phosphotransferase | ATP + Streptomycin <=> ADP + Streptomycin 6-phosphate | cytosol | 2.7.1.72 | 1384064_._3_._peg_._1826 or 1384064_._3_._peg_._1990 | -
ATP:D-glucose 6-phosphotransferase | ATP + D-Glucose <=> ADP + H+ + D-glucose-6-phosphate | cytosol | 2.7.1.1, 2.7.1.2 | 1384064_._3_._peg_._299 | -

Genes: 1384064_._3_._peg_._2269, 1384064_._3_._peg_._2311, 1384064_._3_._peg_._1889, 1384064_._3_._peg_._2270, 1384064_._3_._peg_._2312, 1384064_._3_._peg_._2268, 1384064_._3_._peg_._2310, 1384064_._3_._peg_._2104, 1384064_._3_._peg_._1826, 1384064_._3_._peg_._1990, 1384064_._3_._peg_._299, 1384064_._3_._peg_._2271, 1384064_._3_._peg_._2313

Subsystem: Streptomycin biosynthesis